A KEGG organism pathway
Organism: Legionella pneumophila subsp. pneumophila Lorraine (serogroup 1) (Prokaryotes > Bacteria > other Gammaproteobacteria > Legionella)
The steps and any description are KEGG's general ones. This genome's genes are matched to them by orthology.

## Reaction sequence 1 (genes listed for only part of it)
1. L-Tyrosine => (2S)-3-(4-Hydroxyphenyl)-2-isocyanopropanoate. L-Tyrosine + D-Ribulose 5-phosphate <=> (2S)-3-(4-Hydroxyphenyl)-2-isocyanopropanoate + Hydroxyacetone + Formaldehyde + Orthophosphate + H2O (R12150, EC 4.1.99.24). Catalysed by L-tyrosine isonitrile synthase: LPO_0205.
2. (2S)-3-(4-Hydroxyphenyl)-2-isocyanopropanoate => (2E)-3-(4-Hydroxyphenyl)-2-isocyanoprop-2-enoate. (2S)-3-(4-Hydroxyphenyl)-2-isocyanopropanoate + 2-Oxoglutarate + Oxygen <=> (2E)-3-(4-Hydroxyphenyl)-2-isocyanoprop-2-enoate + Succinate + CO2 + H2O (R12081, EC 1.14.20.9). Catalysed by L-tyrosine isonitrile desaturase/decarboxylase: pvcB (LPO_0206).
3. (2E)-3-(4-Hydroxyphenyl)-2-isocyanoprop-2-enoate => Paerucumarin. Reaction R12884. No gene is listed for this step.

## Further reactions
* L-Lysine => N6-Hydroxy-L-lysine. L-Lysine + Oxygen + NADPH + H+ <=> N6-Hydroxy-L-lysine + NADP+ + H2O (R00448, EC 1.14.13.59). Catalysed by lysine N6-hydroxylase: iucD (LPO_2065).
* N5-Citryl-D-ornithine => Staphyloferrin A. N5-Citryl-D-ornithine + Citrate + ATP <=> Staphyloferrin A + AMP + Diphosphate (R12354, EC 6.3.2.57). Catalysed by staphyloferrin A synthase: FrgA (LPO_1303).

The pathway described above: Biosynthesis of various other secondary metabolites - Legionella pneumophila subsp. pneumophila Lorraine (serogroup 1)
KEGG pathway lpo00997
Class: Metabolism > Biosynthesis of other secondary metabolites
